One subsystem of GEM-MIT1002_Prokka_SEED_model (C-CoMP-STC/GEM-mit1002), a genome-scale metabolic model of Alteromonas macleodii: 11 reactions and 9 genes.
The model file names no subsystems; reactions are grouped by the subsystem or pathway that their identifiers have in BiGG, VMH, KEGG or MetaCyc, so a group may be only a fragment of its pathway.

reaction | equation | compartment | EC | gene rule | PMID
UTP:alpha-D-glucose-1-phosphate uridylyltransferase | UTP + Glucose-1-phosphate -> PPi + UDP-glucose | cytosol_0 | 2.7.7.9 | MIT1002_00981 | -
UDP glucose NAD plus 6 oxidoreductase | H2O + 2 NAD + UDP-glucose <-> 2 NADH + 3 H+ + UDPglucuronate | cytosol_0 | 1.1.1.22 | MIT1002_03556 | -
D Galacturonate aldose ketose isomerase | D-Galacturonate <-> D-Tagaturonate | cytosol_0 | 5.3.1.12 | MIT1002_02431 | -
D-Galacturonate aldose-ketose-isomerase | galacturonate <-> D-Tagaturonate | cytosol_0 | 5.3.1.12 | MIT1002_02431 | -
4 4 deoxy alpha D galact 4 enuronosyl D galacturonate lyase | 4-(4-Deoxy-alpha-D-gluc-4-enuronosyl)-D-galacturonate <-> 2 5-Dehydro-4-deoxy-D-glucuronate | cytosol_0 | 4.2.2.6 | MIT1002_03305 | -
5-Dehydro-4-deoxy-D-glucuronate ketol-isomerase | 5-Dehydro-4-deoxy-D-glucuronate <-> 2,5-Diketo-3-deoxy-D-gluconate | cytosol_0 | 5.3.1.17 | MIT1002_02425 | -
2-Dehydro-3-deoxy-D-gluconate:NAD+ 5-oxidoreductase | NAD + 2-keto-3-deoxygluconate <-> NADH + H+ + 2,5-Diketo-3-deoxy-D-gluconate | cytosol_0 | 1.1.1.125, 1.1.1.127 | MIT1002_03304 or MIT1002_02424 | -
L-ribulose-5-phosphate 3-epimerase | L-ribulose-5-phosphate <-> L-Xylulose 5-phosphate | cytosol_0 | 5.-.-.-, 5.1.3.1, 5.1.3.22 | MIT1002_00441 | -
D altronate hydro lyase 2 dehydro 3 deoxy D gluconate forming | D-Altronate -> H2O + 2-keto-3-deoxygluconate | cytosol_0 | 4.2.1.7 | MIT1002_02430 | -
D glucuronate aldose ketose isomerase | Glucuronate <-> D-Fructuronate | cytosol_0 | 5.3.1.12 | MIT1002_02431 | -
D-glucuronate aldose-ketose-isomerase | beta-D-Glucuronic acid <-> D-Fructuronate | cytosol_0 | 5.3.1.12 | MIT1002_02431 | -

Subsystem: Pentose and glucuronate interconversions